KBase model GCF_000242455.2: Galactose metabolism
Organism: Singulisphaera acidiphila DSM 18658
7 reactions and 26 genes.
The model file names no subsystems; reactions are grouped by the subsystem or pathway that their identifiers have in BiGG, VMH, KEGG or MetaCyc, so a group may be only a fragment of its pathway.

- ATP + D-Tagatose 6-phosphate ⇌ ADP + H+ + D-Tagatose 1,6-biphosphate in the cytosol. ATP:D-tagatose-6-phosphate 1-phosphotransferase (EC 2.7.1.11, 2.7.1.144, 2.7.1.56), encoded by SINAC_RS31440 or (SINAC_RS18535 and SINAC_RS07975 and SINAC_RS34665). KEGG R03236.
- D-Tagatose 1,6-biphosphate ⇌ Glycerone-phosphate + Glyceraldehyde3-phosphate in the cytosol. D-tagatose 1,6-bisphosphate D-glyceraldehyde-3-phosphate-lyase (glycerone-phosphate-forming) (EC 4.1.2.40), encoded by SINAC_RS01630. KEGG R01069.
- D-Galactonate → H2O + 2-Dehydro-3-deoxy-D-galactonate in the cytosol. D-Galactonate hydro-lyase (EC 4.2.1.6), encoded by SINAC_RS13425. KEGG R03033.
- UDP-glucose ⇌ UDP-galactose in the cytosol. UDPglucose 4-epimerase (EC 5.1.3.2), encoded by SINAC_RS15170 and SINAC_RS19220 and SINAC_RS19080 and SINAC_RS32710 and SINAC_RS21685 and SINAC_RS31315 and SINAC_RS12090 and SINAC_RS25360 and SINAC_RS04750 and SINAC_RS21565 and SINAC_RS19140 and SINAC_RS03550 and SINAC_RS26735 and SINAC_RS19255 and SINAC_RS19085 and SINAC_RS26955 and SINAC_RS19300. KEGG R00291.
- UTP + D-Galactose 1-phosphate ⇌ PPi + UDP-galactose in the cytosol. UTP:alpha-D-galactose-1-phosphate uridylyltransferase (EC 2.7.7.10), encoded by SINAC_RS32155. KEGG R00502.
- H2O + Melitose → D-Fructose + Melibiose in the cytosol. Raffinose fructohydrolase (EC 3.2.1.26), encoded by SINAC_RS22640. KEGG R06100.
- ATP + Galactose ⇌ ADP + H+ + D-Galactose 1-phosphate in the cytosol. ATP:D-galactose 1-phosphotransferase (EC 2.7.1.6), encoded by SINAC_RS02745. KEGG R01092.